Flagellar assembly - Escherichia coli O81 ED1a (commensal)
KEGG pathway ecq02040
Organism: Escherichia coli O81 ED1a (commensal) (Prokaryotes > Bacteria > Enterobacteria > Escherichia)
Derived from the reference map by orthology, which does not show that the pathway is active here.
Class: Cellular Processes > Cell motility

## Genes
  fliE (ECED1_2204): flagellar basal-body component [K02408]
  fliF (ECED1_2205): flagellar basal-body MS-ring and collar protein [K02409]
  fliG (ECED1_2206): flagellar motor switching and energizing component [K02410]
  fliH (ECED1_2207): flagellar biosynthesis protein [K02411]
  fliI (ECED1_2208): flagellum-specific ATP synthase [K02412; EC 7.4.2.8]
  fliJ (ECED1_2209): flagellar protein [K02413]
  fliK (ECED1_2210): flagellar hook-length control protein [K02414]
  fliL (ECED1_2211): flagellar biosynthesis protein [K02415]
  fliM (ECED1_2212): flagellar motor switching and energizing component [K02416]
  fliN (ECED1_2213): flagellar motor switching and energizing component [K02417]
  fliO (ECED1_2214): flagellar biosynthesis protein [K02418]
  fliP (ECED1_2215): flagellar biosynthesis protein [K02419]
  fliQ (ECED1_2216): flagellar biosynthesis protein [K02420]
  fliR (ECED1_2217): flagellar export pore protein [K02421]
  flhE (ECED1_2146): conserved hypothetical protein [K03516]
  fhiA (ECED1_0263): flagellar system protein [K02400]
  flhA (ECED1_2147): putative flagellar export pore protein [K02400]
  flhB (ECED1_2148): flagellar export pore protein [K02401]
  flgA (ECED1_1216): assembly protein for flagellar basal-body periplasmic P ring [K02386]
  flgB (ECED1_1217): flagellar component of cell-proximal portion of basal-body rod [K02387]
  flgC (ECED1_1218): flagellar component of cell-proximal portion of basal-body rod [K02388]
  flgD (ECED1_1219): flagellar hook assembly protein [K02389]
  flgE (ECED1_1220): flagellar hook protein [K02390]
  flgF (ECED1_1221): flagellar component of cell-proximal portion of basal-body rod [K02391]
  flgG (ECED1_1222): flagellar component of cell-distal portion of basal-body rod [K02392]
  flgH (ECED1_1223): flagellar protein of basal-body outer-membrane L ring [K02393]
  flgI (ECED1_1224): flagellar basal body P-ring protein [K02394]
  flgJ (ECED1_1225): muramidase [K02395]
  flgK (ECED1_1226): flagellar hook-filament junction protein 1 [K02396]
  flgL (ECED1_1227): flagellar hook-filament junction protein [K02397]
  fliC (ECED1_2188): Flagellin (Phase 1-C flagellin) [K02406]
  fliD (ECED1_2189): flagellar hook-associated protein 2 (HAP2) [K02407]
  fliS (ECED1_2190): flagellar protein potentiates polymerization [K02422]
  fliT (ECED1_2191): putative chaperone for FliD [K02423]
  motA (ECED1_2158): proton conductor component of flagella motor [K02556]
  mbhA (ECED1_0264): flagellar system protein [K02557]
  motB (ECED1_2157): protein that enables flagellar motor rotation [K02557]
  flgM (ECED1_1215): anti-sigma factor for FliA (sigma 28) [K02398]
  flgN (ECED1_1214): export chaperone for FlgK and FlgL [K02399]
  fliY (ECED1_2185): cystine transporter subunit; periplasmic-binding component of ABC superfamily [K02424]
  fliZ (ECED1_2186): putative regulator of FliA activity [K02425]
  rpoD (ECED1_3736): RNA polymerase, sigma 70 (sigma D) factor [K03086]
  flhD (ECED1_2160): DNA-binding transcriptional dual regulator with FlhC [K02403]
  flhC (ECED1_2159): DNA-binding transcriptional dual regulator with FlhD [K02402]
  rpoN (ECED1_3860): RNA polymerase, sigma 54 (sigma N) factor [K03092]
  fliA (ECED1_2187): RNA polymerase, sigma 28 (sigma F) factor [K02405]
